One subsystem of SRR9205701.asm1 (Gibbons-Lab/2021_microbiome_course_data), a genome-scale metabolic model of an organism or community that the file does not name: 4 reactions and 3 genes.
The model file names no subsystems; reactions are grouped by the subsystem or pathway that their identifiers have in BiGG, VMH, KEGG or MetaCyc, so a group may be only a fragment of its pathway.

1. Acetyl-CoA synthetase
   Acetate + ATP + CoA → Acetyl-CoA + AMP + Diphosphate  (cytosol)
   Genes: k141_21_173

2. Phosphofructokinase (s7p)
   ATP + Sedoheptulose 7-phosphate → ADP + Sedoheptulose 1,7-bisphosphate + H+  (cytosol)
   Genes: k141_21_118

3. D-ribulokinase (reversible)
   ATP + D-Ribulose → ADP + D-Ribulose 5-phosphate + H+  (cytosol)

4. Succinate dehydrogenase dehydrogenase (menaquinone 8 as acceptor)
   FAD + 2 H+ + Menaquinone 7 + Succinate → FADH2 + Fumarate + Menaquinol 7  (cytosol)
   Genes: k141_21_105

Subsystem: Energy Production and Conversion